# Biosynthesis of nucleotide sugars - Suttonella sp. R2A3
KEGG pathway sutr01250
Organism: Suttonella sp. R2A3 (Prokaryotes > Bacteria > other Gammaproteobacteria > Suttonella)
Derived from the reference map by orthology, which does not show that the pathway is active here.
Class: Pathway map

## UDP-MurNAc biosynthesis, Fru-6P => UDP-MurNAc (module M00995, complete in this genome)
1. D-Fructose 6-phosphate => D-Glucosamine 6-phosphate. L-Glutamine + D-Fructose 6-phosphate <=> L-Glutamate + D-Glucosamine 6-phosphate (R00768, EC 2.6.1.16). Catalysed by glutamine---fructose-6-phosphate transaminase (isomerizing): glmS (L0B52_08200), L0B52_09230.
2. D-Glucosamine 6-phosphate => alpha-D-Glucosamine 1-phosphate. alpha-D-Glucosamine 1-phosphate <=> D-Glucosamine 6-phosphate (R02060, EC 5.4.2.10). Catalysed by phosphoglucosamine mutase: glmM (L0B52_07210).
3. alpha-D-Glucosamine 1-phosphate => N-Acetyl-alpha-D-glucosamine 1-phosphate. Acetyl-CoA + alpha-D-Glucosamine 1-phosphate <=> CoA + N-Acetyl-alpha-D-glucosamine 1-phosphate (R05332, EC 2.3.1.157). Catalysed by bifunctional UDP-N-acetylglucosamine pyrophosphorylase / glucosamine-1-phosphate N-acetyltransferase: glmU (L0B52_06380).
4. N-Acetyl-alpha-D-glucosamine 1-phosphate => UDP-N-acetyl-alpha-D-glucosamine. UTP + N-Acetyl-alpha-D-glucosamine 1-phosphate <=> Diphosphate + UDP-N-acetyl-alpha-D-glucosamine (R00416, EC 2.7.7.23). Catalysed by bifunctional UDP-N-acetylglucosamine pyrophosphorylase / glucosamine-1-phosphate N-acetyltransferase: glmU.
5. UDP-N-acetyl-alpha-D-glucosamine => UDP-N-acetyl-3-(1-carboxyvinyl)-D-glucosamine. Phosphoenolpyruvate + UDP-N-acetyl-alpha-D-glucosamine <=> UDP-N-acetyl-3-(1-carboxyvinyl)-D-glucosamine + Orthophosphate (R00660, EC 2.5.1.7). Catalysed by UDP-N-acetylglucosamine 1-carboxyvinyltransferase: murA (L0B52_09575).
6. UDP-N-acetyl-3-(1-carboxyvinyl)-D-glucosamine => UDP-N-acetylmuramate. UDP-N-acetylmuramate + NAD+ <=> UDP-N-acetyl-3-(1-carboxyvinyl)-D-glucosamine + NADH + H+ (R03191, EC 1.3.1.98). Catalysed by UDP-N-acetylmuramate dehydrogenase: murB (L0B52_01590). Alternatively: UDP-N-acetylmuramate + NADP+ <=> UDP-N-acetyl-3-(1-carboxyvinyl)-D-glucosamine + NADPH + H+ (R03192, EC 1.3.1.98). Catalysed by UDP-N-acetylmuramate dehydrogenase: murB.

## UDP-ManNAc3NAcA biosynthesis, UDP-GlcNAc => UDP-ManNAc3NAcA (module M01035, complete in this genome)
1. UDP-N-acetyl-alpha-D-glucosamine => UDP-N-acetyl-2-amino-2-deoxy-D-glucuronate. UDP-N-acetyl-alpha-D-glucosamine + 2 NAD+ + H2O <=> UDP-N-acetyl-2-amino-2-deoxy-D-glucuronate + 2 NADH + 2 H+ (R00421, EC 1.1.1.136). Catalysed by UDP-N-acetyl-D-glucosamine dehydrogenase: L0B52_04100.
2. UDP-N-acetyl-2-amino-2-deoxy-D-glucuronate => UDP-2-acetamido-2-deoxy-alpha-D-ribo-hex-3-uluronate. UDP-N-acetyl-2-amino-2-deoxy-D-glucuronate + NAD+ <=> UDP-2-acetamido-2-deoxy-alpha-D-ribo-hex-3-uluronate + NADH + H+ (R10140, EC 1.1.1.335). Catalysed by UDP-N-acetyl-2-amino-2-deoxyglucuronate dehydrogenase: L0B52_04095.
3. UDP-2-acetamido-2-deoxy-alpha-D-ribo-hex-3-uluronate => UDP-2-acetamido-3-amino-2,3-dideoxy-alpha-D-glucuronate. UDP-2-acetamido-2-deoxy-alpha-D-ribo-hex-3-uluronate + L-Glutamate <=> UDP-2-acetamido-3-amino-2,3-dideoxy-alpha-D-glucuronate + 2-Oxoglutarate (R10141, EC 2.6.1.98). Catalysed by UDP-2-acetamido-2-deoxy-ribo-hexuluronate aminotransferase: L0B52_04085.
4. UDP-2-acetamido-3-amino-2,3-dideoxy-alpha-D-glucuronate => UDP-2,3-diacetamido-2,3-dideoxy-alpha-D-glucuronate. Acetyl-CoA + UDP-2-acetamido-3-amino-2,3-dideoxy-alpha-D-glucuronate <=> CoA + UDP-2,3-diacetamido-2,3-dideoxy-alpha-D-glucuronate (R10100, EC 2.3.1.201). Catalysed by UDP-2-acetamido-3-amino-2,3-dideoxy-glucuronate N-acetyltransferase: L0B52_04090.
5. UDP-2,3-diacetamido-2,3-dideoxy-alpha-D-glucuronate <=> UDP-2,3-diacetamido-2,3-dideoxy-alpha-D-mannuronate (R09600, EC 5.1.3.23). Catalysed by UDP-GlcNAc3NAcA epimerase: wecB (L0B52_03945).

## UDP-MurNAc biosynthesis, anhMurNAc => UDP-MurNAc (module M00996, complete in this genome)
1. 1,6-Anhydro-N-acetyl-beta-muramate => N-Acetylmuramic acid 6-phosphate. ATP + 1,6-Anhydro-N-acetyl-beta-muramate + H2O <=> ADP + N-Acetylmuramic acid 6-phosphate (R12755, EC 2.7.1.170). Catalysed by anhydro-N-acetylmuramic acid kinase: L0B52_07160.
2. N-Acetylmuramic acid 6-phosphate => N-Acetylmuramate. N-Acetylmuramic acid 6-phosphate + H2O <=> N-Acetylmuramate + Orthophosphate (R11785, EC 3.1.3.105). Catalysed by N-acetyl-D-muramate 6-phosphate phosphatase: L0B52_00225.
3. N-Acetylmuramate => N-Acetylmuramic acid alpha-1-phosphate. N-Acetylmuramate + ATP <=> N-Acetylmuramic acid alpha-1-phosphate + ADP (R11024, EC 2.7.1.221). Catalysed by N-acetylmuramate 1-kinase: L0B52_05920.
4. N-Acetylmuramic acid alpha-1-phosphate => UDP-N-acetylmuramate. N-Acetylmuramic acid alpha-1-phosphate + UTP <=> UDP-N-acetylmuramate + Diphosphate (R11025, EC 2.7.7.99). Catalysed by N-acetyl-alpha-D-muramate 1-phosphate uridylyltransferase: L0B52_05925.

## UDP-Glc biosynthesis, Glc => UDP-Glc (module M00549, complete in this genome)
1. alpha-D-Glucose => alpha-D-Glucose 6-phosphate. ATP + alpha-D-Glucose <=> ADP + alpha-D-Glucose 6-phosphate (R01786, EC 2.7.1.2). Catalysed by glucokinase: glk (L0B52_09490).
2. alpha-D-Glucose 6-phosphate => D-Glucose 1-phosphate. D-Glucose 1-phosphate <=> alpha-D-Glucose 6-phosphate (R00959, EC 5.4.2.2). Catalysed by phosphoglucomutase: L0B52_09430.
3. D-Glucose 1-phosphate => UDP-glucose. UTP + D-Glucose 1-phosphate <=> Diphosphate + UDP-glucose (R00289, EC 2.7.7.9). Catalysed by UTP--glucose-1-phosphate uridylyltransferase: galU (L0B52_08195).

## CMP-KDO biosynthesis, ribulose-5P => CMP-KDO (module M00063, partly present)
1. D-Ribulose 5-phosphate => D-Arabinose 5-phosphate. D-Arabinose 5-phosphate <=> D-Ribulose 5-phosphate (R01530, EC 5.3.1.13). Catalysed by arabinose-5-phosphate isomerase: L0B52_00215.
2. D-Arabinose 5-phosphate => 3-Deoxy-D-manno-octulosonate 8-phosphate. 3-Deoxy-D-manno-octulosonate 8-phosphate + Orthophosphate <=> Phosphoenolpyruvate + D-Arabinose 5-phosphate + H2O (R03254, EC 2.5.1.55). Catalysed by 2-dehydro-3-deoxyphosphooctonate aldolase (KDO 8-P synthase): kdsA (L0B52_02540).
3. 3-Deoxy-D-manno-octulosonate 8-phosphate => 3-Deoxy-D-manno-octulosonate. Reaction R03350. No gene is listed for this step.
4. 3-Deoxy-D-manno-octulosonate => CMP-3-deoxy-D-manno-octulosonate. CTP + 3-Deoxy-D-manno-octulosonate <=> Diphosphate + CMP-3-deoxy-D-manno-octulosonate (R03351, EC 2.7.7.38). Catalysed by 3-deoxy-manno-octulosonate cytidylyltransferase (CMP-KDO synthetase): kdsB (L0B52_08225).

## CMP-Leg5Ac7Ac biosynthesis, UDP-BacNAc4NAc => CMP-Leg5Ac7Ac (module M01011, partly present)
1. UDP-N,N'-diacetylbacillosamine => 2,4-Diacetamido-2,4,6-trideoxy-D-mannopyranose. UDP-N,N'-diacetylbacillosamine + H2O <=> UDP + 2,4-Diacetamido-2,4,6-trideoxy-D-mannopyranose (R10187, EC 3.2.1.184). Catalysed by GDP/UDP-N,N'-diacetylbacillosamine 2-epimerase (hydrolysing): neuC (L0B52_04050).
2. 2,4-Diacetamido-2,4,6-trideoxy-D-mannopyranose => N,N'-Diacetyllegionaminate. 2,4-Diacetamido-2,4,6-trideoxy-D-mannopyranose + Phosphoenolpyruvate + H2O <=> N,N'-Diacetyllegionaminate + Orthophosphate (R10304, EC 2.5.1.101). Catalysed by N,N'-diacetyllegionaminate synthase: neuB (L0B52_04055).
3. N,N'-Diacetyllegionaminate => CMP-N,N'-diacetyllegionaminate. Reaction R10182. No gene is listed for this step.

## Further reactions
UDP-2-acetamido-4-amino-2,4,6-trideoxy-alpha-D-glucose => UDP-2-acetamido-4-(D-alanylamino)-2,4,6-trideoxy-alpha-D-glucopyranose. UDP-2-acetamido-4-amino-2,4,6-trideoxy-alpha-D-glucose + D-Alanine <=> UDP-2-acetamido-4-(D-alanylamino)-2,4,6-trideoxy-alpha-D-glucopyranose + H2O (R12557). Catalysed by UDP-N-acetylbacillosamine alanyltransferase: L0B52_04060.
5-N-Acetyl-7-N-(D-alanyl)-legionaminic acid => CMP-5-N-acetyl-7-N-(D-alanyl)-legionaminic acid. 5-N-Acetyl-7-N-(D-alanyl)-legionaminic acid + CTP <=> CMP-5-N-acetyl-7-N-(D-alanyl)-legionaminic acid + Diphosphate (R12562, EC 2.7.7.-). Catalysed by 5-N-acetyl-7-N-(D-alanyl)-legionaminic acid cytidylyltransferase: L0B52_04010.
D-Mannose 6-phosphate <=> D-Mannose 1-phosphate (R01818, EC 5.4.2.8). Catalysed by phosphomannomutase: L0B52_04615.
UDP-glucose => UDP-glucuronate. UDP-glucose + H2O + 2 NAD+ <=> UDP-glucuronate + 2 NADH + 2 H+ (R00286, EC 1.1.1.22). Catalysed by UDPglucose 6-dehydrogenase: L0B52_01390.
UDP-N-acetyl-alpha-D-glucosamine <=> UDP-N-acetyl-D-mannosamine (R00420, EC 5.1.3.14). Catalysed by UDP-N-acetylglucosamine 2-epimerase (non-hydrolysing): wecB (L0B52_03950).
UDP-glucose <=> UDP-alpha-D-galactose (R00291, EC 5.1.3.2). Catalysed by UDP-glucose 4-epimerase: galE (L0B52_03930).
D-Glucose 1-phosphate => ADP-glucose. ATP + D-Glucose 1-phosphate <=> Diphosphate + ADP-glucose (R00948, EC 2.7.7.27). Catalysed by glucose-1-phosphate adenylyltransferase: glgC (L0B52_02465).
alpha-D-Glucose 6-phosphate <=> D-Fructose 6-phosphate (R13199, EC 5.3.1.9). Catalysed by glucose-6-phosphate isomerase: pgi (L0B52_09425).
N-Acetyl-D-glucosamine => N-Acetyl-alpha-D-glucosamine 1-phosphate. N-Acetyl-D-glucosamine + ATP <=> N-Acetyl-alpha-D-glucosamine 1-phosphate + ADP (R08968, EC 2.7.1.162, 2.7.1.-). Catalysed by N-acetylmuramate 1-kinase: L0B52_05920.

## Modules complete in this genome
UDP-Glc biosynthesis, Glc => UDP-Glc (M00549)
UDP-GlcNAc biosynthesis, prokaryotes, Fru-6P => UDP-GlcNAc (M00909)
UDP-MurNAc biosynthesis, Fru-6P => UDP-MurNAc (M00995)
UDP-ManNAc3NAcA biosynthesis, UDP-GlcNAc => UDP-ManNAc3NAcA (M01035)
UDP-MurNAc biosynthesis, anhMurNAc => UDP-MurNAc (M00996)
